GCF_001423985 (apachecolab/GEM-Generation-Pipeline): Cysteine Metabolism
Organism: an organism or community that the file does not name
14 reactions and 15 genes.
The model file names no subsystems; reactions are grouped by the subsystem or pathway that their identifiers have in BiGG, VMH, KEGG or MetaCyc, so a group may be only a fragment of its pathway.

reaction | equation | compartment | EC | gene rule | PMID
3SALATAi: 3-sulfino-alanine transaminase (irreversible) | 3-Sulfino-L-alanine + 2-Oxoglutarate + H+ <=> 3-Sulfinopyruvate + L-Glutamate | cytosol | 2.6.1.1 | - | -
AMPTASECG: Alanyl aminopeptidase (cys-gly) | Cys Gly + H2O => L-Cysteine + Glycine | cytosol | 3.4.11.1, 3.4.11.2, 3.4.11.23, 3.4.13.-, 3.4.13.18 | WP_056067612.1 or WP_056072992.1 or WP_056073277.1 or (WP_056068244.1 and WP_056073147.1) | -
CYSDS: Cysteine Desulfhydrase | L-Cysteine + H2O => Hydrogen sulfide + Ammonium + Pyruvate | cytosol | 4.4.1.1, 4.4.1.28, 4.4.1.8 | WP_056066525.1 or WP_056066806.1 | -
CYSS: Cysteine synthase | O-Acetyl-L-serine + Hydrogen sulfide => Acetate + L-Cysteine + H+ | cytosol | 2.5.1.47, 2.5.1.65 | WP_056073314.1 | -
CYSTA: Cysteine transaminase | 2-Oxoglutarate + L-Cysteine => L-Glutamate + Mercaptopyruvate | cytosol | 2.6.1.1, 2.6.1.3 | WP_056068229.1 | -
MCPST: 3-mercaptopyruvate sulfurtransferase | Hydrogen cyanide + Mercaptopyruvate => H+ + Pyruvate + Thiocyanate | cytosol | 2.8.1.2 | - | -
ASPA2 | 3-Sulfino-L-alanine + 2-Oxoglutarate + H+ => 3-Sulfinopyruvate + L-Glutamate | cytosol | - | WP_056068229.1 | -
CYSDDS: D-cysteine desulfhydrase | D-Cysteine + H2O => Hydrogen sulfide + Ammonium + Pyruvate | cytosol | 4.4.1.15 | WP_056069229.1 | -
PAPSR: Phosphoadenylyl-sulfate reductase (thioredoxin) | 3'-Phosphoadenylyl sulfate + Reduced thioredoxin => 2 H+ + Adenosine 3',5'-bisphosphate + Sulfite + Oxidized thioredoxin | cytosol | 1.8.4.8 | WP_056065759.1 or WP_056068034.1 or WP_056072021.1 | -
BPNT: 3',5'-bisphosphate nucleotidase | H2O + Adenosine 3',5'-bisphosphate => AMP + Phosphate | cytosol | 3.1.3.7, 3.1.3.97 | WP_056072205.1 | -
SULR: Sulfite reductase (NADPH2) | 5 H+ + 3 NADPH + Sulfite => 3 H2O + Hydrogen sulfide + 3 NADP+ | cytosol | 1.8.1.2 | WP_056070911.1 | -
SADT2: Sulfate adenyltransferase | ATP + GTP + H2O + Sulfate => Adenosine 5'-phosphosulfate + GDP + Phosphate + Diphosphate | cytosol | 2.7.7.4 | - | -
SCYSSL: S-sulfo-L-cysteine sulfite lyase | 2 Reduced glutathione + S-Sulfo-L-cysteine => L-Cysteine + Oxidized glutathione + H+ + Sulfite | cytosol | - | - | -
SERAT: Serine O-acetyltransferase | Acetyl-CoA + L-Serine <=> O-Acetyl-L-serine + CoA | cytosol | 2.3.1.30 | - | -